AAA044O16_SEED_model (joshamilton/Hamilton_acI_2017): genome-scale metabolic model of an organism or community that the file does not name
File AAA044O16.xml in the GitHub repository joshamilton/Hamilton_acI_2017.

The model has 627 reactions, 802 metabolites and 466 genes. Metabolites by compartment: cytosol_0 726, extracellular_0 76.
The model file names no subsystems; reactions are grouped by the subsystem or pathway that their identifiers have in BiGG, VMH, KEGG or MetaCyc, so a group may be only a fragment of its pathway.

Subsystems (reactions, genes):
- Reactions with no subsystem: 168, 165
- Transport: 45, 67
- Purine metabolism: 42, 26
- Exchange and demand reactions: 38, 0
- Pyrimidine metabolism: 26, 25
- Phenylalanine, tyrosine and tryptophan biosynthesis: 17, 16
- Glycine, serine and threonine metabolism: 15, 16
- Histidine metabolism: 15, 18
- Fatty acid biosynthesis: 15, 11
- Glycolysis / Gluconeogenesis: 13, 19
- Fatty acid elongation: 12, 4
- Cysteine and methionine metabolism: 11, 9
- Folate biosynthesis: 11, 7
- Arginine and proline metabolism: 11, 12
- Amino sugar and nucleotide sugar metabolism: 10, 11
- Citrate cycle (TCA cycle): 10, 8
- Terpenoid backbone biosynthesis: 10, 6
- Valine, leucine and isoleucine degradation: 10, 8
- Pantothenate and CoA biosynthesis: 10, 7
- Nicotinate and nicotinamide metabolism: 9, 10
- Alanine, aspartate and glutamate metabolism: 8, 10
- Valine, leucine and isoleucine biosynthesis: 8, 5
- Pentose phosphate pathway: 7, 6
- Vitamin B6 metabolism: 7, 8
- Propanoate metabolism: 6, 4
- Fructose and mannose metabolism: 5, 7
- One carbon pool by folate: 5, 3
- Starch and sucrose metabolism: 5, 8
- Glycerophospholipid metabolism: 4, 2
- Peptidoglycan biosynthesis: 4, 3
- Tryptophan metabolism: 4, 4
- Carotenoid biosynthesis: 3, 1
- Lysine biosynthesis: 3, 2
- Pyruvate metabolism: 3, 3
- Porphyrin and chlorophyll metabolism: 3, 3
- Pentose and glucuronate interconversions: 2, 2
- Lysine degradation: 2, 2
- Phenylalanine metabolism: 2, 2
- Streptomycin biosynthesis: 2, 3
- Thiamine metabolism: 2, 2
- D-Glutamine and D-glutamate metabolism: 2, 2
- Methane metabolism: 2, 2
- D-Alanine metabolism: 2, 2
- Inositol phosphate metabolism: 2, 2
- Riboflavin metabolism: 2, 1
- beta-Alanine metabolism: 2, 2
- Synthesis and degradation of ketone bodies: 2, 2
- Glycerolipid metabolism: 2, 6
- Carbon fixation in photosynthetic organisms: 2, 2
- Galactose metabolism: 2, 3
- long-chain fatty acid activation: 2, 3
- Fatty Acid Degradation: 2, 4
- aerobic respiration I (cytochrome c): 2, 4
- Glyoxylate and dicarboxylate metabolism: 2, 2
- Nitrogen metabolism: 2, 1
- Ubiquinone and other terpenoid-quinone biosynthesis: 1, 1
- superpathway of chorismate metabolism: 1, 1
- Butanoate metabolism: 1, 4
- ophiobolin F biosynthesis: 1, 1
- Glutathione metabolism: 1, 3
- Tyrosine metabolism: 1, 1
- ATP biosynthesis: 1, 5
- sedoheptulose bisphosphate bypass: 1, 1
- superpathway of histidine, purine, and pyrimidine biosynthesis: 1, 2
- enterobacterial common antigen biosynthesis: 1, 2
- Carbon fixation pathways in prokaryotes: 1, 3
- (aminomethyl)phosphonate degradation: 1, 1
- aminopropanol phosphate biosynthesis II: 1, 0
- Tropane, piperidine and pyridine alkaloid biosynthesis: 1, 0

Biomass reaction GramNegativeBiomass auto biomass: 0.010648 Dianteisoheptadecanoylphosphatidylglycerol + 0.00309647 FAD + 0.00309647 2-Demethylmenaquinone 8 + 0.241799 L-Isoleucine + 0.50987 Glycine + 0.010648 Diisoheptadecanoylphosphatidylethanolamine + 0.00309647 NADP + 0.427934 L-Alanine + Protein biosynthesis + 0.0761465 L-Cysteine + 0.010648 Diisoheptadecanoylphosphatidylglycerol + 0.00309647 Zn2+ + 0.0250106 core oligosaccharide lipid A + 35.5403 H2O + 0.127801 L-Methionine + 0.154519 L-Phenylalanine + 0.0160207 dGTP + 0.0250106 Peptidoglycan polymer (n subunits) + 0.120677 L-Tyrosine + 0.00309647 CoA + 0.010648 Dianteisoheptadecanoylphosphatidylethanolamine + 0.00309647 Siroheme + 0.135407 GTP + 0.00309647 Cl- + 0.00309647 5-Methyltetrahydrofolate + 0.184355 L-Proline + 0.0908319 UTP + 0.00309647 Tetrahydrofolate + 0.00309647 Cu2+ + 0.352233 L-Valine + 0.010648 Stearoylcardiolipin (B. subtilis) + 0.00309647 10-Formyltetrahydrofolate + 0.375389 L-Leucine + 0.00309647 Spermidine + 0.00309647 Mn2+ + 0.00309647 Mg + 0.200831 L-Aspartate + 0.211073 L-Threonine + 0.285438 L-Lysine + 0.00309647 Putrescine + 0.00309647 Sulfate + 0.010648 Phosphatidylglycerol dioctadecanoyl + 0.010648 Isoheptadecanoylcardiolipin (B. subtilis) + 0.0792636 L-Histidine + 0.0472019 L-Tryptophan + RNA transcription + 0.00309647 TPP + 0.200831 L-Asparagine + 0.0250106 Bactoprenyl diphosphate + 0.179456 L-Serine + 0.219088 L-Glutamine + DNA replication + 0.00309647 Riboflavin + 0.00309647 Ca2+ + 0.0160207 dCTP + 0.00309647 Fe2+ + 0.010648 Anteisoheptadecanoylcardiolipin (B. subtilis) + 0.00309647 GSH + 0.00309647 Pyridoxal phosphate + 0.00309647 NAD + 0.00309647 Calomide + 0.00309647 Menaquinone 8 + 0.0160207 TTP + 0.00309647 Co2+ + 0.00309647 K+ + 0.0160207 dATP + 0.00309647 Ubiquinone-8 + 40.1102 ATP + 0.00309647 fe3 + 0.00309647 ACP + 0.00309647 S-Adenosyl-L-methionine + 0.0841036 CTP + 0.010648 phosphatidylethanolamine dioctadecanoyl + 0.246697 L-Arginine + 0.00309647 Heme + 0.219088 L-Glutamate => 40 ADP + 0.0250106 Peptidoglycan polymer (n-1 subunits) + 0.00309647 Dimethylbenzimidazole + 40 H+ + 0.00309647 Cobinamide + 0.00309647 apo-ACP + Biomass + 0.484601 PPi + 39.9969 Phosphate